One subsystem of Genome-scale model of Yarrowia lipolytica W29 (yhong075-sketch/iyali26_gem), a genome-scale metabolic model of Yarrowia lipolytica: 32 reactions and 1 gene.

reaction | equation | compartment | EC | gene rule | PMID
1D-myo-inositol 1,3,4,5,6-pentakisphosphate diffusion | myo-inositol 1,3,4,5,6-pentakisphosphate [cytoplasm] <=> myo-inositol 1,3,4,5,6-pentakisphosphate [nucleus] | several | - | - | -
2-oxoglutarate transport | 2-oxoglutarate [cytoplasm] <=> 2-oxoglutarate [nucleus] | several | - | - | -
acetate transport | acetate [cytoplasm] <=> acetate [nucleus] | several | - | - | -
acetyl-CoA transport | acetyl-CoA [cytoplasm] <=> acetyl-CoA [nucleus] | several | - | - | -
ADP transport | ADP [cytoplasm] <=> ADP [nucleus] | several | - | - | -
AMP transport | AMP [nucleus] <=> AMP [cytoplasm] | several | - | - | -
ATP diffusion | ATP [cytoplasm] <=> ATP [nucleus] | several | - | - | -
bicarbonate formation | H2O + carbon dioxide <=> H+_p+1 + bicarbonate | nucleus | - | YALI1_F28274g [YALI1F28274g] | -
bicarbonate transport | bicarbonate [cytoplasm] <=> bicarbonate [nucleus] | several | - | - | -
H+ diffusion | H+_p+1 [cytoplasm] <=> H+_p+1 [nucleus] | several | - | - | -
CDP transport | CDP [cytoplasm] <=> CDP [nucleus] | several | - | - | -
CO2 transport | carbon dioxide [nucleus] <=> carbon dioxide [cytoplasm] | several | - | - | -
coenzyme A transport | coenzyme A [cytoplasm] <=> coenzyme A [nucleus] | several | - | - | -
dADP transport | dADP [cytoplasm] <=> dADP [nucleus] | several | - | - | -
dCDP transport | dCDP [cytoplasm] <=> dCDP [nucleus] | several | - | - | -
deamino-NAD+ diffusion | deamido-NAD(+) [cytoplasm] <=> deamido-NAD(+) [nucleus] | several | - | - | -
dGDP transport | dGDP [cytoplasm] <=> dGDP [nucleus] | several | - | - | -
dUDP diffusion | dUDP [cytoplasm] <=> dUDP [nucleus] | several | - | - | -
dUMP transport | dUMP [cytoplasm] <=> dUMP [nucleus] | several | - | - | -
GDP transport | GDP [cytoplasm] <=> GDP [nucleus] | several | - | - | -
hydrogen peroxide transport | hydrogen peroxide [cytoplasm] <=> hydrogen peroxide [nucleus] | several | - | - | -
inositol hexakisphosphate transport | myo-inositol hexakisphosphate [cytoplasm] <=> myo-inositol hexakisphosphate [nucleus] | several | - | - | -
L-glutamate transport | L-glutamate [cytoplasm] <=> L-glutamate [nucleus] | several | - | - | -
L-glutamine transport | L-glutamine [cytoplasm] <=> L-glutamine [nucleus] | several | - | - | -
nicotinamide diffusion | nicotinamide [cytoplasm] <=> nicotinamide [nucleus] | several | - | - | -
NMN transport | NMN [cytoplasm] <=> NMN [nucleus] | several | - | - | -
UMP transport | UMP [cytoplasm] <=> UMP [nucleus] | several | - | - | -
water diffusion | H2O [cytoplasm] <=> H2O [nucleus] | several | - | - | -
1-phosphatidyl-1D-myo-inositol 4,5-bisphosphate transport, nucleus-cytoplasm | 1-phosphatidyl-1D-myo-inositol 4,5-bisphosphate [nucleus] <=> 1-phosphatidyl-1D-myo-inositol 4,5-bisphosphate [cytoplasm] | several | - | - | -
diglyceride transport, nucleus-cytoplasm | diglyceride [nucleus] <=> diglyceride [cytoplasm] | several | - | - | -
S_Adenosyl_L_methionine transport | S Adenosyl L methionine [nucleus] <=> S Adenosyl L methionine [cytoplasm] | several | - | - | -
S_Adenosyl_L_homocysteine transport | S Adenosyl L homocysteine [nucleus] <=> S Adenosyl L homocysteine [cytoplasm] | several | - | - | -

Subsystem: Transport, nucleus